One subsystem of AGORA2 Escherichia coli KTE175, a genome-scale metabolic model of Escherichia coli KTE175, version 2.01: 1140 reactions (part 5 of 6).

- 3-(n-Morpholino)Propanesulfonic Acid [extracellular space] ⇌ 3-(n-Morpholino)Propanesulfonic Acid [periplasm]. 3-(n-Morpholino)Propanesulfonic Acid diffusion extracellular to periplasm, no gene assigned.
- ATP [cytosol] + H2O [cytosol] + 3-(n-Morpholino)Propanesulfonic Acid [periplasm] → ADP [cytosol] + H+ [cytosol] + 3-(n-Morpholino)Propanesulfonic Acid [cytosol] + phosphate [cytosol]. MOPS transport via ABC system, periplasmatic, no gene assigned.
- Menaquinone 7 [cytosol] → Menaquinone 7 [periplasm]. Menaquinone 7 secretion, periplasmatic, no gene assigned.
- Menaquinone 7 [extracellular space] ⇌ Menaquinone 7 [periplasm]. Menaquinone 7 diffusion extracellular to periplasm, no gene assigned.
- Morphine 3-Glucuronide [extracellular space] ⇌ Morphine 3-Glucuronide [periplasm]. Morphine 3-Glucuronide diffusion extracellular to periplasm, no gene assigned.
- H+ [periplasm] + Morphine 3-Glucuronide [periplasm] → H+ [cytosol] + Morphine 3-Glucuronide [cytosol]. Glucuronate transport in via proton symport Morphine 3-Glucuronide, periplasmatic, no gene assigned.
- Morphine 6-Glucuronide [extracellular space] ⇌ Morphine 6-Glucuronide [periplasm]. Morphine 6-Glucuronide diffusion extracellular to periplasm, no gene assigned.
- H+ [periplasm] + Morphine 6-Glucuronide [periplasm] → H+ [cytosol] + Morphine 6-Glucuronide [cytosol]. Glucuronate transport in via proton symport Morphine 6-Glucuronide, periplasmatic, no gene assigned.
- Morphine [cytosol] → Morphine [periplasm]. beta-glucuronidase reaction product export Morphine, periplasmatic, no gene assigned.
- Morphine [extracellular space] ⇌ Morphine [periplasm]. Morphine diffusion extracellular to periplasm, no gene assigned.
- methanesulfonate [extracellular space] ⇌ methanesulfonate [periplasm]. methanesulfonate diffusion extracellular to periplasm, no gene assigned.
- ATP [cytosol] + H2O [cytosol] + methanesulfonate [periplasm] → ADP [cytosol] + H+ [cytosol] + methanesulfonate [cytosol] + phosphate [cytosol]. methanesulfonate transport via ABC system (periplasm), periplasmatic, no gene assigned.
- 5-Methyltetrahydrofolate [cytosol] → 5-Methyltetrahydrofolate [periplasm]. Transport of Thf, Extracellular , periplasmatic, no gene assigned.
- Metronidazole Beta-D-Glucuronide [extracellular space] ⇌ Metronidazole Beta-D-Glucuronide [periplasm]. Metronidazole Beta-D-Glucuronide diffusion extracellular to periplasm, no gene assigned.
- H+ [periplasm] + Metronidazole Beta-D-Glucuronide [periplasm] → H+ [cytosol] + Metronidazole Beta-D-Glucuronide [cytosol]. Glucuronate transport in via proton symport Metronidazole Beta-D-Glucuronide, periplasmatic, no gene assigned.
- Metronidazole [cytosol] → Metronidazole [periplasm]. beta-glucuronidase reaction product export Metronidazole, periplasmatic, no gene assigned.
- Metronidazole [extracellular space] ⇌ Metronidazole [periplasm]. Metronidazole diffusion extracellular to periplasm, no gene assigned.
- Sodium [extracellular space] ⇌ Sodium [periplasm]. Sodium diffusion extracellular to periplasm, no gene assigned.
- H+ [cytosol] + Nicotinate [cytosol] ⇌ H+ [periplasm] + Nicotinate [periplasm]. Nicotinic acid transport by proton symport reversible, periplasmatic, no gene assigned.
- Nicotinate [extracellular space] ⇌ Nicotinate [periplasm]. Nicotinate diffusion extracellular to periplasm, no gene assigned.
- H+ [periplasm] + Sodium [cytosol] ⇌ H+ [cytosol] + Sodium [periplasm]. Sodium Proton Antiporter (H:Na Is 1:1), periplasmatic, no gene assigned.
- H+ [cytosol] + Nicotinamide [cytosol] ⇌ H+ [periplasm] + Nicotinamide [periplasm]. Nicotinamide transport by proton symport reversible, periplasmatic, no gene assigned.
- Nicotinamide [extracellular space] ⇌ Nicotinamide [periplasm]. Nicotinamide diffusion extracellular to periplasm, no gene assigned.
- Ammonium [periplasm] ⇌ Ammonium [cytosol]. Transport of Ammonium ion, periplasmatic, no gene assigned.
- Ammonium [extracellular space] ⇌ Ammonium [periplasm]. Ammonium diffusion extracellular to periplasm, no gene assigned.
- NMN [extracellular space] ⇌ NMN [periplasm]. NMN diffusion extracellular to periplasm, no gene assigned.
- NMN [periplasm] → NMN [cytosol]. NMN permease, periplasmatic, no gene assigned.
- Nitrite [extracellular space] ⇌ Nitrite [periplasm]. Nitrite diffusion extracellular to periplasm, no gene assigned.
- H+ [periplasm] + Nitrite [periplasm] → H+ [cytosol] + Nitrite [cytosol]. nitrite transport in via proton symport, irreversible, periplasmatic, no gene assigned.
- Nitrite [cytosol] + Nitrate [periplasm] → Nitrite [periplasm] + Nitrate [cytosol]. nitrate transport in via nitrite antiport, periplasmatic, no gene assigned.
- Nitrate [extracellular space] ⇌ Nitrate [periplasm]. Nitrate diffusion extracellular to periplasm, no gene assigned.
- ATP [cytosol] + H2O [cytosol] + Nitrate [periplasm] → ADP [cytosol] + H+ [cytosol] + Nitrate [cytosol] + phosphate [cytosol]. nitrate transport via ABC system, periplasmatic (EC 3.6.3.26), no gene assigned.
- H+ [periplasm] + Nitrate [periplasm] → H+ [cytosol] + Nitrate [cytosol]. nitrate transport in via proton symport, periplasmatic, no gene assigned.
- Nisoldipine (M5) Glucuronide [extracellular space] ⇌ Nisoldipine (M5) Glucuronide [periplasm]. Nisoldipine (M5) Glucuronide diffusion extracellular to periplasm, no gene assigned.
- H+ [periplasm] + Nisoldipine (M5) Glucuronide [periplasm] → H+ [cytosol] + Nisoldipine (M5) Glucuronide [cytosol]. Glucuronate transport in via proton symport Nisoldipine (M5) Glucuronide, periplasmatic, no gene assigned.
- Nisoldipine (M5) [cytosol] → Nisoldipine (M5) [periplasm]. beta-glucuronidase reaction product export Nisoldipine (M5), periplasmatic, no gene assigned.
- Nisoldipine (M5) [extracellular space] ⇌ Nisoldipine (M5) [periplasm]. Nisoldipine (M5) diffusion extracellular to periplasm, no gene assigned.
- Norverapamil Glucuronide [extracellular space] ⇌ Norverapamil Glucuronide [periplasm]. Norverapamil Glucuronide diffusion extracellular to periplasm, no gene assigned.
- H+ [periplasm] + Norverapamil Glucuronide [periplasm] → H+ [cytosol] + Norverapamil Glucuronide [cytosol]. Glucuronate transport in via proton symport Norverapamil Glucuronide, periplasmatic, no gene assigned.
- Norverapamil [extracellular space] ⇌ Norverapamil [periplasm]. Norverapamil diffusion extracellular to periplasm, no gene assigned.
- N-Hydroxylated Phenacetin Glucuronide [extracellular space] ⇌ N-Hydroxylated Phenacetin Glucuronide [periplasm]. N-Hydroxylated Phenacetin Glucuronide diffusion extracellular to periplasm, no gene assigned.
- N-Hydroxylated Phenacetin Glucuronide [periplasm] + H+ [periplasm] → N-Hydroxylated Phenacetin Glucuronide [cytosol] + H+ [cytosol]. Glucuronate transport in via proton symport N-Hydroxylated Phenacetin Glucuronide, periplasmatic, no gene assigned.
- N-Hydroxylated Phenacetin [cytosol] → N-Hydroxylated Phenacetin [periplasm]. beta-glucuronidase reaction product export N-Hydroxylated Phenacetin, periplasmatic, no gene assigned.
- N-Hydroxylated Phenacetin [extracellular space] ⇌ N-Hydroxylated Phenacetin [periplasm]. N-Hydroxylated Phenacetin diffusion extracellular to periplasm, no gene assigned.
- O2 [periplasm] → O2 [cytosol]. O2 transport in via diffusion, periplasmatic, no gene assigned.
- O2 [extracellular space] ⇌ O2 [periplasm]. O2 diffusion extracellular to periplasm, no gene assigned.
- octadecanoate (n-C18:0) [extracellular space] ⇌ octadecanoate (n-C18:0) [periplasm]. octadecanoate (n-C18:0) diffusion extracellular to periplasm, no gene assigned.
- H+ [periplasm] + octadecanoate (n-C18:0) [periplasm] → H+ [cytosol] + octadecanoate (n-C18:0) [cytosol]. Octadecanoate transport via proton symport, periplasmatic, no gene assigned.
- O-Desmethylepigalantamine Glucuronide [extracellular space] ⇌ O-Desmethylepigalantamine Glucuronide [periplasm]. O-Desmethylepigalantamine Glucuronide diffusion extracellular to periplasm, no gene assigned.
- H+ [periplasm] + O-Desmethylepigalantamine Glucuronide [periplasm] → H+ [cytosol] + O-Desmethylepigalantamine Glucuronide [cytosol]. Glucuronate transport in via proton symport O-Desmethylepigalantamine Glucuronide, periplasmatic, no gene assigned.
- O-Desmethylepigalantamine [cytosol] → O-Desmethylepigalantamine [periplasm]. beta-glucuronidase reaction product export O-Desmethylepigalantamine, periplasmatic, no gene assigned.
- O-Desmethylepigalantamine [extracellular space] ⇌ O-Desmethylepigalantamine [periplasm]. O-Desmethylepigalantamine diffusion extracellular to periplasm, no gene assigned.
- O-Desmethylgalantamine Glucuronide [extracellular space] ⇌ O-Desmethylgalantamine Glucuronide [periplasm]. O-Desmethylgalantamine Glucuronide diffusion extracellular to periplasm, no gene assigned.
- H+ [periplasm] + O-Desmethylgalantamine Glucuronide [periplasm] → H+ [cytosol] + O-Desmethylgalantamine Glucuronide [cytosol]. Glucuronate transport in via proton symport O-Desmethylgalantamine Glucuronide, periplasmatic, no gene assigned.
- O-Desmethylgalantamine [cytosol] → O-Desmethylgalantamine [periplasm]. beta-glucuronidase reaction product export O-Desmethylgalantamine, periplasmatic, no gene assigned.
- O-Desmethylgalantamine [extracellular space] ⇌ O-Desmethylgalantamine [periplasm]. O-Desmethylgalantamine diffusion extracellular to periplasm, no gene assigned.
- Etravarine Monohydroxylated Glucuronide (M7) [extracellular space] ⇌ Etravarine Monohydroxylated Glucuronide (M7) [periplasm]. Etravarine Monohydroxylated Glucuronide (M7) diffusion extracellular to periplasm, no gene assigned.
- H+ [periplasm] + Etravarine Monohydroxylated Glucuronide (M7) [periplasm] → H+ [cytosol] + Etravarine Monohydroxylated Glucuronide (M7) [cytosol]. Glucuronate transport in via proton symport Etravarine Monohydroxylated Glucuronide (M7), periplasmatic, no gene assigned.
- Etravarine Monohydroxylated (M1, M2, M3) [cytosol] → Etravarine Monohydroxylated (M1, M2, M3) [periplasm]. beta-glucuronidase reaction product export Etravarine Monohydroxylated (M1  M2  M3), periplasmatic, no gene assigned.
- Etravarine Monohydroxylated (M1, M2, M3) [extracellular space] ⇌ Etravarine Monohydroxylated (M1, M2, M3) [periplasm]. Etravarine Monohydroxylated (M1, M2, M3) diffusion extracellular to periplasm, no gene assigned.
- Phenobarbital O-Glucuronide [extracellular space] ⇌ Phenobarbital O-Glucuronide [periplasm]. Phenobarbital O-Glucuronide diffusion extracellular to periplasm, no gene assigned.
- H+ [periplasm] + Phenobarbital O-Glucuronide [periplasm] → H+ [cytosol] + Phenobarbital O-Glucuronide [cytosol]. Glucuronate transport in via proton symport Phenobarbital O-Glucuronide, periplasmatic, no gene assigned.
- P-Hydroxyphenobarbital [cytosol] → P-Hydroxyphenobarbital [periplasm]. beta-glucuronidase reaction product export P-Hydroxyphenobarbital, periplasmatic, no gene assigned.
- P-Hydroxyphenobarbital [extracellular space] ⇌ P-Hydroxyphenobarbital [periplasm]. P-Hydroxyphenobarbital diffusion extracellular to periplasm, no gene assigned.
- oxalate(2-) [cytosol] → oxalate(2-) [periplasm]. Oxalate secretion by diffusion, periplasmatic, no gene assigned.
- oxalate(2-) [extracellular space] ⇌ oxalate(2-) [periplasm]. oxalate(2-) diffusion extracellular to periplasm, no gene assigned.
- phenylacetate [extracellular space] ⇌ phenylacetate [periplasm]. phenylacetate diffusion extracellular to periplasm, no gene assigned.
- H+ [periplasm] + phenylacetate [periplasm] ⇌ H+ [cytosol] + phenylacetate [cytosol]. phenylacetate transport in via proton symporter, periplasmatic, no gene assigned.
- Lead [extracellular space] ⇌ Lead [periplasm]. Lead diffusion extracellular to periplasm, no gene assigned.
- ATP [cytosol] + H2O [cytosol] + Lead [cytosol] → ADP [cytosol] + H+ [cytosol] + Lead [periplasm] + phosphate [cytosol]. Lead (Pb+2) ABC transporter, periplasmatic, no gene assigned.
- p-Cresol [extracellular space] ⇌ p-Cresol [periplasm]. p-Cresol diffusion extracellular to periplasm, no gene assigned.
- H+ [periplasm] + p-Cresol [periplasm] ⇌ H+ [cytosol] + p-Cresol [cytosol]. p-cresol transport via proton symport, periplasmatic, no gene assigned.
- Protoheme [extracellular space] ⇌ Protoheme [periplasm]. Protoheme diffusion extracellular to periplasm, no gene assigned.
- ATP [cytosol] + H2O [cytosol] + Protoheme [periplasm] → ADP [cytosol] + H+ [cytosol] + Protoheme [cytosol] + phosphate [cytosol]. Heme transport via ABC system, periplasmatic, no gene assigned.
- L-phenylalanine [extracellular space] ⇌ L-phenylalanine [periplasm]. L-phenylalanine diffusion extracellular to periplasm, no gene assigned.
- H+ [periplasm] + L-phenylalanine [periplasm] → H+ [cytosol] + L-phenylalanine [cytosol]. L-phenylalanine transport via proton symport, periplasmatic, no gene assigned.
- L-phenylalanine [periplasm] ⇌ L-phenylalanine [cytosol]. Transport of L-Phenylalanine  via Diffusion, periplasmatic, no gene assigned.
- 3-(3-Hydroxyphenyl)Propionate Glucuronide [extracellular space] ⇌ 3-(3-Hydroxyphenyl)Propionate Glucuronide [periplasm]. 3-(3-Hydroxyphenyl)Propionate Glucuronide diffusion extracellular to periplasm, no gene assigned.
- H+ [periplasm] + 3-(3-Hydroxyphenyl)Propionate Glucuronide [periplasm] → H+ [cytosol] + 3-(3-Hydroxyphenyl)Propionate Glucuronide [cytosol]. Glucuronate transport in via proton symport 3-(3-Hydroxyphenyl)Propionate Glucuronide, periplasmatic, no gene assigned.
- p-hydroxyphenylpropionic acid [cytosol] → p-hydroxyphenylpropionic acid [periplasm]. beta-glucuronidase reaction product export 3-(3-hydroxyphenyl)propionate, periplasmatic, no gene assigned.
- p-hydroxyphenylpropionic acid [extracellular space] ⇌ p-hydroxyphenylpropionic acid [periplasm]. p-hydroxyphenylpropionic acid diffusion extracellular to periplasm, no gene assigned.
- Phenacetin Glucuronide [extracellular space] ⇌ Phenacetin Glucuronide [periplasm]. Phenacetin Glucuronide diffusion extracellular to periplasm, no gene assigned.
- H+ [periplasm] + Phenacetin Glucuronide [periplasm] → H+ [cytosol] + Phenacetin Glucuronide [cytosol]. Glucuronate transport in via proton symport Phenacetin Glucuronide, periplasmatic, no gene assigned.
- Pimelate [extracellular space] ⇌ Pimelate [periplasm]. Pimelate diffusion extracellular to periplasm, no gene assigned.
- Pimelate [periplasm] ⇌ Pimelate [cytosol]. pimelate transport via diffusion, reversible, periplasmatic, no gene assigned.
- ATP [cytosol] + H2O [cytosol] + phosphate [periplasm] → ADP [cytosol] + H+ [cytosol] + 2 phosphate [cytosol]. phosphate transport via ABC system, periplasmatic, no gene assigned.
- H+ [periplasm] + phosphate [periplasm] → H+ [cytosol] + phosphate [cytosol]. PIt6b irreversible, periplasmatic, no gene assigned.
- 3 Sodium [periplasm] + phosphate [periplasm] → 3 Sodium [cytosol] + phosphate [cytosol]. PIt7ir, periplasmatic, no gene assigned.
- phosphate [extracellular space] ⇌ phosphate [periplasm]. hydrogenphosphate diffusion extracellular to periplasm, no gene assigned.
- (R)-Pantothenate [extracellular space] ⇌ (R)-Pantothenate [periplasm]. (R)-Pantothenate diffusion extracellular to periplasm, no gene assigned.
- Sodium [periplasm] + (R)-Pantothenate [periplasm] → Sodium [cytosol] + (R)-Pantothenate [cytosol]. Pantothenate sodium symporter, periplasmatic, no gene assigned.
- H+ [cytosol] + Propionate [cytosol] ⇌ H+ [periplasm] + Propionate [periplasm]. Propionate transport via proton symport reversible, periplasmatic, no gene assigned.
- Propionate [extracellular space] ⇌ Propionate [periplasm]. propionate diffusion extracellular to periplasm, no gene assigned.
- Diphosphate [cytosol] → Diphosphate [periplasm]. Diphosphate exporter, periplasmatic, no gene assigned.
- Diphosphate [extracellular space] ⇌ Diphosphate [periplasm]. Diphosphate diffusion extracellular to periplasm, no gene assigned.
- Phenylpropanoate [extracellular space] ⇌ Phenylpropanoate [periplasm]. Phenylpropanoate diffusion extracellular to periplasm, no gene assigned.
- H+ [periplasm] + Phenylpropanoate [periplasm] ⇌ H+ [cytosol] + Phenylpropanoate [cytosol]. 3-phenylpropionate transport via proton symport, reversible, periplasmatic, no gene assigned.
- Probenecid Acyl Beta-D-Glucuronide [extracellular space] ⇌ Probenecid Acyl Beta-D-Glucuronide [periplasm]. Probenecid Acyl Beta-D-Glucuronide diffusion extracellular to periplasm, no gene assigned.
- H+ [periplasm] + Probenecid Acyl Beta-D-Glucuronide [periplasm] → H+ [cytosol] + Probenecid Acyl Beta-D-Glucuronide [cytosol]. Glucuronate transport in via proton symport Probenecid Acyl Beta-D-Glucuronide, periplasmatic, no gene assigned.
- Probenecid [cytosol] → Probenecid [periplasm]. beta-glucuronidase reaction product export Probenecid, periplasmatic, no gene assigned.
- Probenecid [extracellular space] ⇌ Probenecid [periplasm]. Probenecid diffusion extracellular to periplasm, no gene assigned.
- Prontosil Glucuronide [extracellular space] ⇌ Prontosil Glucuronide [periplasm]. Prontosil Glucuronide diffusion extracellular to periplasm, no gene assigned.
- H+ [periplasm] + Prontosil Glucuronide [periplasm] → H+ [cytosol] + Prontosil Glucuronide [cytosol]. Glucuronate transport in via proton symport Prontosil Glucuronide, periplasmatic, no gene assigned.
- Prontosil [cytosol] → Prontosil [periplasm]. beta-glucuronidase reaction product export Prontosil, periplasmatic, no gene assigned.
- Prontosil [extracellular space] ⇌ Prontosil [periplasm]. Prontosil diffusion extracellular to periplasm, no gene assigned.
- Propranolol Glucuronide [extracellular space] ⇌ Propranolol Glucuronide [periplasm]. Propranolol Glucuronide diffusion extracellular to periplasm, no gene assigned.
- H+ [periplasm] + Propranolol Glucuronide [periplasm] → H+ [cytosol] + Propranolol Glucuronide [cytosol]. Glucuronate transport in via proton symport Propranolol Glucuronide, periplasmatic, no gene assigned.
- Propranolol [cytosol] → Propranolol [periplasm]. beta-glucuronidase reaction product export Propranolol, periplasmatic, no gene assigned.
- Propranolol [extracellular space] ⇌ Propranolol [periplasm]. Propranolol diffusion extracellular to periplasm, no gene assigned.
- L-proline [extracellular space] ⇌ L-proline [periplasm]. L-proline diffusion extracellular to periplasm, no gene assigned.
- L-proline [periplasm] ⇌ L-proline [cytosol]. Transport of Proline via Pat4, periplasmatic, no gene assigned.
- ATP [cytosol] + H2O [cytosol] + L-proline [periplasm] → ADP [cytosol] + H+ [cytosol] + phosphate [cytosol] + L-proline [cytosol]. L-proline transport via ABC system, periplasmatic, no gene assigned.
- H+ [periplasm] + L-proline [periplasm] → H+ [cytosol] + L-proline [cytosol]. L proline transport in via proton symport, periplasmatic, no gene assigned.
- Sodium [periplasm] + L-proline [periplasm] → Sodium [cytosol] + L-proline [cytosol]. Na+/Proline-L Symporter, periplasmatic, no gene assigned.
- Paroxetine Mii Glucuronide [extracellular space] ⇌ Paroxetine Mii Glucuronide [periplasm]. Paroxetine Mii Glucuronide diffusion extracellular to periplasm, no gene assigned.
- H+ [periplasm] + Paroxetine Mii Glucuronide [periplasm] → H+ [cytosol] + Paroxetine Mii Glucuronide [cytosol]. Glucuronate transport in via proton symport Paroxetine Mii Glucuronide, periplasmatic, no gene assigned.
- Paroxetine Mii [cytosol] → Paroxetine Mii [periplasm]. beta-glucuronidase reaction product export Paroxetine Mii, periplasmatic, no gene assigned.
- Paroxetine Mii [extracellular space] ⇌ Paroxetine Mii [periplasm]. Paroxetine Mii diffusion extracellular to periplasm, no gene assigned.
- Paroxetine Mi Glucuronide [extracellular space] ⇌ Paroxetine Mi Glucuronide [periplasm]. Paroxetine Mi Glucuronide diffusion extracellular to periplasm, no gene assigned.
- H+ [periplasm] + Paroxetine Mi Glucuronide [periplasm] → H+ [cytosol] + Paroxetine Mi Glucuronide [cytosol]. Glucuronate transport in via proton symport Paroxetine Mi Glucuronide, periplasmatic, no gene assigned.
- Paroxetine Mi [cytosol] → Paroxetine Mi [periplasm]. beta-glucuronidase reaction product export Paroxetine Mi, periplasmatic, no gene assigned.
- Paroxetine Mi [extracellular space] ⇌ Paroxetine Mi [periplasm]. Paroxetine Mi diffusion extracellular to periplasm, no gene assigned.
- pitavastatin-glucuronide [extracellular space] ⇌ pitavastatin-glucuronide [periplasm]. pitavastatin-glucuronide diffusion extracellular to periplasm, no gene assigned.
- H+ [periplasm] + pitavastatin-glucuronide [periplasm] → H+ [cytosol] + pitavastatin-glucuronide [cytosol]. Glucuronate transport in via proton symport pitavastatin-glucuronide, periplasmatic, no gene assigned.
- pitavastatin [cytosol] → pitavastatin [periplasm]. beta-glucuronidase reaction product export pitavastatin, periplasmatic, no gene assigned.
- pitavastatin [extracellular space] ⇌ pitavastatin [periplasm]. pitavastatin diffusion extracellular to periplasm, no gene assigned.
- pravastatin glucuronide [extracellular space] ⇌ pravastatin glucuronide [periplasm]. pravastatin glucuronide diffusion extracellular to periplasm, no gene assigned.
- H+ [periplasm] + pravastatin glucuronide [periplasm] → H+ [cytosol] + pravastatin glucuronide [cytosol]. Glucuronate transport in via proton symport pravastatin glucuronide, periplasmatic, no gene assigned.
- pravastatin [cytosol] → pravastatin [periplasm]. beta-glucuronidase reaction product export pravastatin, periplasmatic, no gene assigned.
- pravastatin [extracellular space] ⇌ pravastatin [periplasm]. pravastatin diffusion extracellular to periplasm, no gene assigned.
- Pyridoxamine [extracellular space] ⇌ Pyridoxamine [periplasm]. Pyridoxamine diffusion extracellular to periplasm, no gene assigned.
- ATP [cytosol] + H2O [cytosol] + Pyridoxamine [periplasm] → ADP [cytosol] + H+ [cytosol] + phosphate [cytosol] + Pyridoxamine [cytosol]. Pyridoxamine transport via ECF transporter, periplasmatic, no gene assigned.
- Pyridoxine [extracellular space] ⇌ Pyridoxine [periplasm]. Pyridoxine diffusion extracellular to periplasm, no gene assigned.
- ATP [cytosol] + H2O [cytosol] + Pyridoxine [periplasm] → ADP [cytosol] + H+ [cytosol] + phosphate [cytosol] + Pyridoxine [cytosol]. Pyridoxine transport via ECF transporter, periplasmatic, no gene assigned.
- Pyridoxal [extracellular space] ⇌ Pyridoxal [periplasm]. Pyridoxal diffusion extracellular to periplasm, no gene assigned.
- ATP [cytosol] + H2O [cytosol] + Pyridoxal [periplasm] → ADP [cytosol] + H+ [cytosol] + phosphate [cytosol] + Pyridoxal [cytosol]. Pyridoxal transport via ECF transporter, periplasmatic, no gene assigned.
- Lactam N-Glucuronide Of R406 [extracellular space] ⇌ Lactam N-Glucuronide Of R406 [periplasm]. Lactam N-Glucuronide Of R406 diffusion extracellular to periplasm, no gene assigned.
- H+ [periplasm] + Lactam N-Glucuronide Of R406 [periplasm] → H+ [cytosol] + Lactam N-Glucuronide Of R406 [cytosol]. Glucuronate transport in via proton symport Lactam N-Glucuronide Of R406, periplasmatic, no gene assigned.
- R406 [cytosol] → R406 [periplasm]. beta-glucuronidase reaction product export R406, periplasmatic, no gene assigned.
- R406 [extracellular space] ⇌ R406 [periplasm]. R406 diffusion extracellular to periplasm, no gene assigned.
- Glucuronide R529 [extracellular space] ⇌ Glucuronide R529 [periplasm]. Glucuronide R529 diffusion extracellular to periplasm, no gene assigned.
- H+ [periplasm] + Glucuronide R529 [periplasm] → H+ [cytosol] + Glucuronide R529 [cytosol]. Glucuronate transport in via proton symport Glucuronide R529, periplasmatic, no gene assigned.
- R529 [cytosol] → R529 [periplasm]. beta-glucuronidase reaction product export R529, periplasmatic, no gene assigned.
- R529 [extracellular space] ⇌ R529 [periplasm]. R529 diffusion extracellular to periplasm, no gene assigned.
- R788 (Fostamatinib) [extracellular space] ⇌ R788 (Fostamatinib) [periplasm]. R788 (Fostamatinib) diffusion extracellular to periplasm, no gene assigned.
- regorafenib-N-ß-glucuronide [extracellular space] ⇌ regorafenib-N-ß-glucuronide [periplasm]. regorafenib-N-?î?Ö-glucuronide diffusion extracellular to periplasm, no gene assigned.
- H+ [periplasm] + regorafenib-N-ß-glucuronide [periplasm] → H+ [cytosol] + regorafenib-N-ß-glucuronide [cytosol]. Glucuronate transport in via proton symport regorafenib-glucuronide, periplasmatic, no gene assigned.
- Regorafenib [cytosol] → Regorafenib [periplasm]. beta-glucuronidase reaction product export regorafenib, periplasmatic, no gene assigned.
- Regorafenib [extracellular space] ⇌ Regorafenib [periplasm]. Regorafenib diffusion extracellular to periplasm, no gene assigned.
- Repaglinide Acyl-Beta-D-Glucuronide [extracellular space] ⇌ Repaglinide Acyl-Beta-D-Glucuronide [periplasm]. Repaglinide Acyl-Beta-D-Glucuronide diffusion extracellular to periplasm, no gene assigned.
- H+ [periplasm] + Repaglinide Acyl-Beta-D-Glucuronide [periplasm] → H+ [cytosol] + Repaglinide Acyl-Beta-D-Glucuronide [cytosol]. Glucuronate transport in via proton symport Repaglinide Acyl-Beta-D-Glucuronide, periplasmatic, no gene assigned.
- Repaglinide [cytosol] → Repaglinide [periplasm]. beta-glucuronidase reaction product export Repaglinide, periplasmatic, no gene assigned.
- Repaglinide [extracellular space] ⇌ Repaglinide [periplasm]. Repaglinide diffusion extracellular to periplasm, no gene assigned.
- Riboflavin [extracellular space] ⇌ Riboflavin [periplasm]. Riboflavin diffusion extracellular to periplasm, no gene assigned.
- H+ [periplasm] + Riboflavin [periplasm] ⇌ H+ [cytosol] + Riboflavin [cytosol]. riboflavin transport in via proton symport reversible, periplasmatic, no gene assigned.
- D-ribose [extracellular space] ⇌ D-ribose [periplasm]. D-ribose diffusion extracellular to periplasm, no gene assigned.
- ATP [cytosol] + H2O [cytosol] + D-ribose [periplasm] → ADP [cytosol] + H+ [cytosol] + phosphate [cytosol] + D-ribose [cytosol]. D-ribose transport via ABC system, periplasmatic (EC 3.6.3.17), no gene assigned.
- ATP [cytosol] + H2O [cytosol] + D-ribose [cytosol] → ADP [cytosol] + H+ [cytosol] + phosphate [cytosol] + D-ribose [periplasm]. D-ribose transport out via ABC system, periplasmatic, no gene assigned.
- L-Rhamnose [extracellular space] ⇌ L-Rhamnose [periplasm]. L-Rhamnose diffusion extracellular to periplasm, no gene assigned.
- H+ [periplasm] + L-Rhamnose [periplasm] ⇌ H+ [cytosol] + L-Rhamnose [cytosol]. L-rhamnose transport via proton symport, periplasmatic, no gene assigned.
- SKF 104557 Carbamyl Glucuronide [extracellular space] ⇌ SKF 104557 Carbamyl Glucuronide [periplasm]. SKF 104557 Carbamyl Glucuronide diffusion extracellular to periplasm, no gene assigned.
- H+ [periplasm] + SKF 104557 Carbamyl Glucuronide [periplasm] → H+ [cytosol] + SKF 104557 Carbamyl Glucuronide [cytosol]. Glucuronate transport in via proton symport SKF 104557 Carbamyl Glucuronide, periplasmatic, no gene assigned.
- SKF 104557 (N-Despropyl Ropinirole) [cytosol] → SKF 104557 (N-Despropyl Ropinirole) [periplasm]. beta-glucuronidase reaction product export SKF 104557  (N-Despropyl Ropinirole), periplasmatic, no gene assigned.
- SKF 104557 (N-Despropyl Ropinirole) [extracellular space] ⇌ SKF 104557 (N-Despropyl Ropinirole) [periplasm]. SKF 104557  (N-Despropyl Ropinirole) diffusion extracellular to periplasm, no gene assigned.
- SKF 96990 Glucuronide [extracellular space] ⇌ SKF 96990 Glucuronide [periplasm]. SKF 96990 Glucuronide diffusion extracellular to periplasm, no gene assigned.
- H+ [periplasm] + SKF 96990 Glucuronide [periplasm] → H+ [cytosol] + SKF 96990 Glucuronide [cytosol]. Glucuronate transport in via proton symport SKF 96990 Glucuronide, periplasmatic, no gene assigned.
- SKF 96990 [cytosol] → SKF 96990 [periplasm]. beta-glucuronidase reaction product export SKF 96990, periplasmatic, no gene assigned.
- SKF 96990 [extracellular space] ⇌ SKF 96990 [periplasm]. SKF 96990 diffusion extracellular to periplasm, no gene assigned.
- SKF 89124 Glucuronide [extracellular space] ⇌ SKF 89124 Glucuronide [periplasm]. SKF 89124 Glucuronide diffusion extracellular to periplasm, no gene assigned.
- H+ [periplasm] + SKF 89124 Glucuronide [periplasm] → H+ [cytosol] + SKF 89124 Glucuronide [cytosol]. Glucuronate transport in via proton symport SKF 89124 Glucuronide, periplasmatic, no gene assigned.
- Hydroxy Ropinirole [cytosol] → Hydroxy Ropinirole [periplasm]. beta-glucuronidase reaction product export Hydroxy Ropinirole, periplasmatic, no gene assigned.
- Hydroxy Ropinirole [extracellular space] ⇌ Hydroxy Ropinirole [periplasm]. Hydroxy Ropinirole diffusion extracellular to periplasm, no gene assigned.
- rosuvastatin-glucuronide [extracellular space] ⇌ rosuvastatin-glucuronide [periplasm]. rosuvastatin-glucuronide diffusion extracellular to periplasm, no gene assigned.
- H+ [periplasm] + rosuvastatin-glucuronide [periplasm] → H+ [cytosol] + rosuvastatin-glucuronide [cytosol]. Glucuronate transport in via proton symport rosuvastatin-glucuronide, periplasmatic, no gene assigned.
- rosuvastatin [cytosol] → rosuvastatin [periplasm]. beta-glucuronidase reaction product export rosuvastatin, periplasmatic, no gene assigned.
- rosuvastatin [extracellular space] ⇌ rosuvastatin [periplasm]. rosuvastatin diffusion extracellular to periplasm, no gene assigned.
- R-6-Hydroxywarfarin Glucuronate [extracellular space] ⇌ R-6-Hydroxywarfarin Glucuronate [periplasm]. R-6-Hydroxywarfarin Glucuronate diffusion extracellular to periplasm, no gene assigned.
- R-6-Hydroxywarfarin Glucuronate [periplasm] + H+ [periplasm] → R-6-Hydroxywarfarin Glucuronate [cytosol] + H+ [cytosol]. Glucuronate transport in via proton symport R-6-Hydroxywarfarin Glucuronate, periplasmatic, no gene assigned.
- R-6-Hydroxywarfarin [cytosol] → R-6-Hydroxywarfarin [periplasm]. beta-glucuronidase reaction product export R-6-Hydroxywarfarin, periplasmatic, no gene assigned.
- R-6-Hydroxywarfarin [extracellular space] ⇌ R-6-Hydroxywarfarin [periplasm]. R-6-Hydroxywarfarin diffusion extracellular to periplasm, no gene assigned.
- R-7-Hydroxy Warfarin Glucuronate [extracellular space] ⇌ R-7-Hydroxy Warfarin Glucuronate [periplasm]. R-7-Hydroxy Warfarin Glucuronate diffusion extracellular to periplasm, no gene assigned.
- R-7-Hydroxy Warfarin Glucuronate [periplasm] + H+ [periplasm] → R-7-Hydroxy Warfarin Glucuronate [cytosol] + H+ [cytosol]. Glucuronate transport in via proton symport R-7-Hydroxy Warfarin Glucuronate, periplasmatic, no gene assigned.
- R-7-Hydroxywarfarin [cytosol] → R-7-Hydroxywarfarin [periplasm]. beta-glucuronidase reaction product export R-7-Hydroxywarfarin, periplasmatic, no gene assigned.
- R-7-Hydroxywarfarin [extracellular space] ⇌ R-7-Hydroxywarfarin [periplasm]. R-7-Hydroxywarfarin diffusion extracellular to periplasm, no gene assigned.
- R-8-Hydroxywarfarin Glucuronate [extracellular space] ⇌ R-8-Hydroxywarfarin Glucuronate [periplasm]. R-8-Hydroxywarfarin Glucuronate diffusion extracellular to periplasm, no gene assigned.
- R-8-Hydroxywarfarin Glucuronate [periplasm] + H+ [periplasm] → R-8-Hydroxywarfarin Glucuronate [cytosol] + H+ [cytosol]. Glucuronate transport in via proton symport R-8-Hydroxywarfarin Glucuronate, periplasmatic, no gene assigned.
- R-8-Hydroxywarfarin [cytosol] → R-8-Hydroxywarfarin [periplasm]. beta-glucuronidase reaction product export R-8-Hydroxywarfarin, periplasmatic, no gene assigned.
- R-8-Hydroxywarfarin [extracellular space] ⇌ R-8-Hydroxywarfarin [periplasm]. R-8-Hydroxywarfarin diffusion extracellular to periplasm, no gene assigned.
- Salicin [extracellular space] ⇌ Salicin [periplasm]. Salicin diffusion extracellular to periplasm, no gene assigned.
- Phosphoenolpyruvate [cytosol] + Salicin [periplasm] → Pyruvate [cytosol] + Salicin 6-phosphate [cytosol]. salicin transport via PEP:Pyr PTS, periplasmatic, no gene assigned.
- D-glucitol [extracellular space] ⇌ D-glucitol [periplasm]. D-glucitol diffusion extracellular to periplasm, no gene assigned.
- Phosphoenolpyruvate [cytosol] + D-glucitol [periplasm] → Pyruvate [cytosol] + D-Sorbitol 6-phosphate [cytosol]. D sorbitol transport via PEPPyr PTS, periplasmatic, no gene assigned.
- Sb-611855 (Intermediate Of M3) [cytosol] → Sb-611855 (Intermediate Of M3) [periplasm]. beta-glucuronidase reaction product export Sb-611855 (Intermediate Of M3), periplasmatic, no gene assigned.
- Sb-611855 (Intermediate Of M3) [extracellular space] ⇌ Sb-611855 (Intermediate Of M3) [periplasm]. Sb-611855 (Intermediate Of M3) diffusion extracellular to periplasm, no gene assigned.
- Sb_Y (Intermediate Of M4) [cytosol] → Sb_Y (Intermediate Of M4) [periplasm]. beta-glucuronidase reaction product export Sb_Y (Intermediate Of M4), periplasmatic, no gene assigned.
- Sb_Y (Intermediate Of M4) [extracellular space] ⇌ Sb_Y (Intermediate Of M4) [periplasm]. Sb_Y (Intermediate Of M4) diffusion extracellular to periplasm, no gene assigned.
- SCH 488128 [extracellular space] ⇌ SCH 488128 [periplasm]. SCH 488128 diffusion extracellular to periplasm, no gene assigned.
- H+ [periplasm] + SCH 488128 [periplasm] → H+ [cytosol] + SCH 488128 [cytosol]. Glucuronate transport in via proton symport SCH 488128, periplasmatic, no gene assigned.
- SCH 57871 Glucuronide [extracellular space] ⇌ SCH 57871 Glucuronide [periplasm]. SCH 57871 Glucuronide diffusion extracellular to periplasm, no gene assigned.
- H+ [periplasm] + SCH 57871 Glucuronide [periplasm] → H+ [cytosol] + SCH 57871 Glucuronide [cytosol]. Glucuronate transport in via proton symport SCH 57871 Glucuronide, periplasmatic, no gene assigned.

Subsystem: Transport, periplasmatic